AGORA2 Enterococcus faecium 1231502: Pyrimidine catabolism
Organism: Enterococcus faecium 1231502
13 reactions and 15 genes.

- 2-Deoxy-5-hydroxymethylcytidine-5-diphosphate + ATP <-> 2-Deoxy-5-hydroxymethylcytidine-5-triphosphate + ADP in the cytosol. ATP:2-deoxy-5-hydroxymethylcytidine-5-diphosphate phosphotransferase, encoded by WP_002293327.1.
- dCMP + H2O + H+ -> dUMP + Ammonium in the cytosol. dCMP deaminase irreversible, encoded by EFQG_RS07620.
- dCTP + 2 H2O -> dUMP + Ammonium + Diphosphate in the cytosol. dCTP aminohydrolase (dUMP-forming), encoded by E6A31_RS00255 [WP_002289205.1] or EFQG_RS08980.
- Deoxycytidine + H2O + H+ -> Deoxyuridine + Ammonium in the cytosol. Deoxycytidine Deaminase (EC 3.5.4.5), encoded by (EFQG_RS08980 or E6A31_RS00255 [WP_002289205.1]) or EFQG_RS11110.
- (S)-dihydroorotate + NAD+ -> H+ + NADH + Orotate in the cytosol. NAD dependent dihydoorotic acid dehydrogenase, encoded by 565657.5.254_11.peg or 565657.5.255_10.peg.
- 5,6-dihydrouracil + H2O -> N-carbamoyl-beta-alaninate + H+ in the cytosol. Dihydropyrimidinase (5, 6-Dihydrouracil) (EC 3.5.2.2), encoded by EFQG_RS16975.
- dUTP + H2O -> dUMP + H+ + Diphosphate in the cytosol. DUTP Diphosphatase (EC 3.6.1.-, 3.6.1.23, 3.6.1.9), encoded by EFQG_RS14760 or (E6A31_RS05850 [WP_002289121.1] or EFQG_RS07585).
- 5,6-dihydrouracil + NAD+ -> H+ + NADH + uracil in the cytosol. 5, 6-Dihydrouracil:NAD+ Oxidoreductase (EC 1.3.1.1), encoded by E6A31_RS07455 [WP_002289140.1] or EFQG_RS16460.
- phosphate + Uridine <-> alpha-D-Ribose 1-phosphate + uracil in the cytosol. Pyrimidine-Nucleoside Phosphorylase (Uracil) (EC 2.4.2.2, 2.4.2.3), encoded by EFQG_RS08970 or E6A31_RS00245 [WP_002289207.1].
- cytosine + alpha-D-Ribose 1-phosphate <-> Cytidine + phosphate in the cytosol. pyrimidine nucleoside phosphorylase cytosine (EC 2.4.2.2), encoded by E6A31_RS00245 [WP_002289207.1] or EFQG_RS08970.
- Cytidine + H2O + H+ -> Ammonium + Uridine in the cytosol. Cytidine Deaminase (EC 3.5.4.5), encoded by (E6A31_RS00255 [WP_002289205.1] or EFQG_RS08980) or EFQG_RS11110.
- H+ + NADH + Thymine -> 5,6-dihydrothymine + NAD+ in the cytosol. 5, 6-Dihydrothymine:NAD+ Oxidoreductase (EC 1.3.1.1), encoded by E6A31_RS07455 [WP_002289140.1] or EFQG_RS16460.
- 5,6-dihydrothymine + H2O -> 3-Ureidoisobutyrate + H+ in the cytosol. Dihydropyrimidinase (Dihydrothymine) (EC 3.5.2.2), encoded by EFQG_RS16975.